Alanine and Aspartate Metabolism in Pantoea dispersa
Subsystem of Pantoea.dispersa_21_model (LanCong07/maize), a genome-scale metabolic model of Pantoea dispersa. It holds 4 reactions and 2 genes.
The model file names no subsystems; reactions are grouped by the subsystem or pathway that their identifiers have in BiGG, VMH, KEGG or MetaCyc, so a group may be only a fragment of its pathway.

reaction | equation | compartment | EC | gene rule | PMID
ALATA_L: L-alanine transaminase | 2-Oxoglutarate + L-Alanine <=> L-Glutamate + Pyruvate | cytosol | 2.6.1.2 | bin2_fa_7 | -
ASPTA6: E L-alanine-alpha-keto acid aminotransferase | L-Alanine + Oxaloacetate <=> L-Aspartate + Pyruvate | cytosol | 2.6.1.12 | - | -
ASNN: L-asparaginase | L-Asparagine + H2O => L-Aspartate + Ammonium | cytosol | 3.5.1.1, 3.5.1.38, 3.5.5.4 | bin2_fa_130 | -
ASNNpp: L-asparaginase | L-Asparagine + H2O => L-Aspartate + Ammonium | periplasm | 3.5.1.1, 3.5.1.38, 3.5.5.4 | bin2_fa_130 | -

Genes: bin2_fa_7, bin2_fa_130